AGORA 1.03 Listeria monocytogenes SLCC 2378: Citric acid cycle
Organism: Listeria monocytogenes SLCC 2378
11 reactions and 7 genes.

reaction | equation | compartment | EC | gene rule | PMID
ACONT: Aconitase | Citrate <=> Isocitrate | cytosol | 4.2.1.3 | 879088.6.peg.1662 | -
ACONTb: aconitase (half-reaction B, Isocitrate hydro-lyase) | cis-Aconitate + H2O <=> Isocitrate | cytosol | 4.2.1.3 | 879088.6.peg.1662 | -
ICDHy: Isocitrate Dehydrogenase (NADP) | Isocitrate + NADP+ => 2-Oxoglutarate + CO2 + NADPH | cytosol | - | 879088.6.peg.1588 | -
ACONTa: aconitase (half-reaction A, Citrate hydro-lyase) | Citrate <=> cis-Aconitate + H2O | cytosol | 4.2.1.3 | 879088.6.peg.1662 | -
FRD2: fumarate reductase | Fumarate + Menaquinol 8 => Menaquinone 8 + Succinate | cytosol | - | 879088.6.peg.377 | -
FRD3: fumarate reductase | 2-Demethylmenaquinol 8 + Fumarate => 2-Demethylmenaquinone 8 + Succinate | cytosol | 1.3.99.1 | 879088.6.peg.377 | -
FRD7: fumarate reductase | Fumarate + Ubiquinol-8 => Ubiquinone-8 + Succinate | cytosol | - | - | -
FUM: Fumarase | Fumarate + H2O <=> (S)-malate(2-) | cytosol | 4.2.1.2 | 879088.6.peg.2294 | -
ME1: malic enzyme (NAD) | (S)-malate(2-) + NAD+ => CO2 + NADH + pyruvate | cytosol | 1.1.1.38, 1.1.1.39 | 879088.6.peg.1940 | -
PC: pyruvate carboxylase | ATP + Bicarbonate + pyruvate => ADP + H+ + Oxaloacetate + phosphate | cytosol | 6.4.1.1 | 879088.6.peg.1094 | -
OAASr: Oxaloacetate synthase, reversible | Citrate + CoA + H+ <=> Acetyl-CoA + H2O + Oxaloacetate | cytosol | - | 879088.6.peg.1589 | -

Genes: 879088.6.peg.1662, 879088.6.peg.377, 879088.6.peg.2294, 879088.6.peg.1588, 879088.6.peg.1940, 879088.6.peg.1589, 879088.6.peg.1094